# Valine, leucine and isoleucine degradation - Methylorubrum extorquens PA1
KEGG pathway mex00280
Organism: Methylorubrum extorquens PA1 (Prokaryotes > Bacteria > Alphaproteobacteria > Methylorubrum)
Projected from a reference pathway through KEGG orthologs, so not all of it need apply to this organism.
Class: Metabolism > Amino acid metabolism

Propanoyl-CoA metabolism, propanoyl-CoA => succinyl-CoA (module M00741, complete in this genome):
1. Propanoyl-CoA => (S)-Methylmalonyl-CoA. ATP + Propanoyl-CoA + HCO3- <=> ADP + Orthophosphate + (S)-Methylmalonyl-CoA (R01859, EC 6.4.1.3). Catalysed by propionyl-CoA carboxylase alpha subunit: Mext_2996; propionyl-CoA carboxylase beta subunit: Mext_0282.
2. (S)-Methylmalonyl-CoA <=> (R)-Methylmalonyl-CoA. (R)-Methylmalonyl-CoA <=> (S)-Methylmalonyl-CoA (R02765, EC 5.1.99.1). Catalysed by methylmalonyl-CoA/ethylmalonyl-CoA epimerase: Mext_1069.
3. (R)-Methylmalonyl-CoA <=> Succinyl-CoA (R00833, EC 5.4.99.2). Catalysed by methylmalonyl-CoA mutase: Mext_2388, Mext_4794.

Further reactions:
L-Leucine <=> 4-Methyl-2-oxopentanoate. L-Leucine + 2-Oxoglutarate <=> 4-Methyl-2-oxopentanoate + L-Glutamate (R01090, EC 2.6.1.42). Catalysed by branched-chain amino acid aminotransferase: Mext_2587, Mext_3905, Mext_4602.
Enzyme N6-(dihydrolipoyl)lysine => Enzyme N6-(lipoyl)lysine. Enzyme N6-(dihydrolipoyl)lysine + NAD+ <=> Enzyme N6-(lipoyl)lysine + NADH + H+ (R07618, EC 1.8.1.4). Catalysed by dihydrolipoyl dehydrogenase: Mext_1648, Mext_2790, Mext_4080.
3-Methylbutanoyl-CoA => 3-Methylcrotonyl-CoA. 3-Methylbutanoyl-CoA + FAD <=> 3-Methylcrotonyl-CoA + FADH2 (R04095, EC 1.3.8.7). Catalysed by acyl-CoA dehydrogenase: Mext_4597.
(S)-2-Methylbutanoyl-CoA => 2-Methylbut-2-enoyl-CoA. (S)-2-Methylbutanoyl-CoA + Acceptor <=> 2-Methylbut-2-enoyl-CoA + Reduced acceptor (R03172, EC 1.3.8.7). Catalysed by acyl-CoA dehydrogenase: Mext_4597.
2-Methylbut-2-enoyl-CoA => (2S,3S)-3-Hydroxy-2-methylbutanoyl-CoA. (2S,3S)-3-Hydroxy-2-methylbutanoyl-CoA <=> 2-Methylbut-2-enoyl-CoA + H2O (R04204, EC 4.2.1.17). Catalysed by 3-hydroxyacyl-CoA dehydrogenase / enoyl-CoA hydratase / 3-hydroxybutyryl-CoA epimerase: Mext_3241.
(2S,3S)-3-Hydroxy-2-methylbutanoyl-CoA <=> 2-Methylacetoacetyl-CoA. (2S,3S)-3-Hydroxy-2-methylbutanoyl-CoA + NAD+ <=> 2-Methylacetoacetyl-CoA + NADH + H+ (R04203, EC 1.1.1.35). Catalysed by 3-hydroxyacyl-CoA dehydrogenase / enoyl-CoA hydratase / 3-hydroxybutyryl-CoA epimerase: Mext_3241.
Acetyl-CoA <=> Acetoacetyl-CoA. 2 Acetyl-CoA <=> CoA + Acetoacetyl-CoA (R00238, EC 2.3.1.9). Catalysed by acetyl-CoA C-acetyltransferase: Mext_3244, Mext_3469.
2-Methylpropanoyl-CoA => 2-Methylprop-2-enoyl-CoA. 2-Methylpropanoyl-CoA + Acceptor <=> 2-Methylprop-2-enoyl-CoA + Reduced acceptor (R02661, EC 1.3.8.7). Catalysed by acyl-CoA dehydrogenase: Mext_4597.
2-Methylprop-2-enoyl-CoA => (S)-3-Hydroxyisobutyryl-CoA. 2-Methylprop-2-enoyl-CoA + H2O <=> (S)-3-Hydroxyisobutyryl-CoA (R04224, EC 4.2.1.17). Catalysed by 3-hydroxyacyl-CoA dehydrogenase / enoyl-CoA hydratase / 3-hydroxybutyryl-CoA epimerase: Mext_3241.
(S)-3-Hydroxyisobutyrate <=> (S)-Methylmalonate semialdehyde. (S)-3-Hydroxyisobutyrate + NAD+ <=> (S)-Methylmalonate semialdehyde + NADH + H+ (R05066, EC 1.1.1.31). Catalysed by 3-hydroxyisobutyrate dehydrogenase: Mext_2653.
Methylmalonate => (R)-Methylmalonyl-CoA. Methylmalonate + CoA + ATP <=> (R)-Methylmalonyl-CoA + AMP + Diphosphate (R03383, EC 6.2.1.-). Catalysed by malonyl-CoA/methylmalonyl-CoA synthetase: Mext_0876.
3-Methylcrotonyl-CoA <=> 3-Hydroxyisovaleryl-CoA. 3-Hydroxyisovaleryl-CoA <=> 3-Methylcrotonyl-CoA + H2O (R04137, EC 4.2.1.17). Catalysed by 3-hydroxyacyl-CoA dehydrogenase / enoyl-CoA hydratase / 3-hydroxybutyryl-CoA epimerase: Mext_3241.
Acetoacetate <=> Acetoacetyl-CoA. Succinyl-CoA + Acetoacetate <=> Succinate + Acetoacetyl-CoA (R00410, EC 2.8.3.5). Catalysed by 3-oxoacid CoA-transferase subunit A: Mext_2919; 3-oxoacid CoA-transferase subunit B: Mext_2920.
L-Valine <=> 3-Methyl-2-oxobutanoic acid. L-Valine + 2-Oxoglutarate <=> 3-Methyl-2-oxobutanoic acid + L-Glutamate (R01214, EC 2.6.1.42). Catalysed by branched-chain amino acid aminotransferase: Mext_2587, Mext_3905, Mext_4602.
2-Methyl-3-oxopropanoate => Propanoyl-CoA. 2-Methyl-3-oxopropanoate + CoA + NAD+ <=> Propanoyl-CoA + CO2 + NADH + H+ (R00922, EC 1.2.1.27). Catalysed by malonate-semialdehyde dehydrogenase (acetylating) / methylmalonate-semialdehyde dehydrogenase: Mext_1282.
L-Isoleucine <=> (S)-3-Methyl-2-oxopentanoic acid. L-Isoleucine + 2-Oxoglutarate <=> (S)-3-Methyl-2-oxopentanoic acid + L-Glutamate (R02199, EC 2.6.1.42). Catalysed by branched-chain amino acid aminotransferase: Mext_2587, Mext_3905, Mext_4602.
L-3-Aminoisobutanoate <=> (S)-Methylmalonate semialdehyde. L-Alanine + (S)-Methylmalonate semialdehyde <=> Pyruvate + L-3-Aminoisobutanoate (R04187, EC 2.6.1.18). Catalysed by beta-alanine--pyruvate transaminase: Mext_1294.

Compounds on the reference map, across all species:
Acetyl-CoA; Thiamin diphosphate; Succinyl-CoA; Propanoyl-CoA; L-Leucine; 3-Methyl-2-oxobutanoic acid; Acetoacetate; L-Valine; 4-Methyl-2-oxopentanoate; Acetoacetyl-CoA; 2-Methyl-3-oxopropanoate; (S)-3-Hydroxy-3-methylglutaryl-CoA; L-Isoleucine; 2-Methylpropanoyl-CoA; (S)-3-Methyl-2-oxopentanoic acid; (S)-Methylmalonyl-CoA; (R)-3-Amino-2-methylpropanoate; (R)-Methylmalonyl-CoA; Methylmalonate; 3-Methylbutanoyl-CoA; 3-Methylcrotonyl-CoA; 3-Methylglutaconyl-CoA; L-3-Aminoisobutanoate; 2-Methylacetoacetyl-CoA; 2-Methylbut-2-enoyl-CoA; 2-Methylprop-2-enoyl-CoA; (2S,3S)-3-Hydroxy-2-methylbutanoyl-CoA; Branched chain fatty acid; 3-Hydroxyisovaleryl-CoA; (S)-3-Hydroxyisobutyryl-CoA; (S)-3-Hydroxyisobutyrate; (S)-Methylmalonate semialdehyde; Enzyme N6-(lipoyl)lysine; Enzyme N6-(dihydrolipoyl)lysine; 3-Methyl-1-hydroxybutyl-ThPP; [Dihydrolipoyllysine-residue (2-methylpropanoyl)transferase] S-(3-methylbutanoyl)dihydrolipoyllysine; 2-Methyl-1-hydroxypropyl-ThPP; [Dihydrolipoyllysine-residue (2-methylpropanoyl)transferase] S-(2-methylpropanoyl)dihydrolipoyllysine; 2-Methyl-1-hydroxybutyl-ThPP; [Dihydrolipoyllysine-residue (2-methylpropanoyl)transferase] S-(2-methylbutanoyl)dihydrolipoyllysine; (S)-2-Methylbutanoyl-CoA; 3-Hydroxyisovalerate

Modules complete in this genome:
Propanoyl-CoA metabolism, propanoyl-CoA => succinyl-CoA (M00741)

Related pathways:
Citrate cycle (TCA cycle); Pyrimidine metabolism; Valine, leucine and isoleucine biosynthesis; Propanoate metabolism; Terpenoid backbone biosynthesis
